SRR9275443.asm1 (Gibbons-Lab/2021_microbiome_course_data): Alternate Carbon Metabolism
Organism: an organism or community that the file does not name
107 reactions and 76 genes.
The model file names no subsystems; reactions are grouped by the subsystem or pathway that their identifiers have in BiGG, VMH, KEGG or MetaCyc, so a group may be only a fragment of its pathway.

1. S-Propane-1,2-diol facilitated transport
   (S)-Propane-1,2-diol [extracellular space] ⇌ (S)-Propane-1,2-diol [cytosol]
   Genes: k141_27_69
   MetaNetX MNXR94684

2. Lacaldehyde reductase (S-propane-1,2-diol forming), EC 1.1.1.77
   H+ + L-Lactaldehyde + NADH ⇌ (S)-Propane-1,2-diol + NAD+  (cytosol)
   Genes: k141_15_7 or k141_19_168 or k141_56_158 or k141_56_63
   Rhea 15933, 15934; KEGG R02258; MetaNetX MNXR95714

3. 2-dehydro-3-deoxy-D-arabinonate Aldolase
   2-dehydro-3-deoxy-D-arabinonate ⇌ Glycolaldehyde + Pyruvate  (cytosol)
   Genes: k141_62_17

4. 2-dehydro-D-gluconate reductase (NADH)
   2-Dehydro-D-gluconate + H+ + NADH → D-Gluconate + NAD+  (cytosol)
   Genes: k141_33_68
   Rhea 27910, 27911; MetaNetX MNXR94783

5. 5-keto-D-gluconate 5-reductase
   D-Gluconate + NAD+ ⇌ 5-Dehydro-D-gluconate + H+ + NADH  (cytosol)
   Genes: k141_20_33

6. 5-dehydro-D-gluconate reductase, EC 1.1.1.69
   5-Dehydro-D-gluconate + H+ + NADPH → D-Gluconate + NADP+  (cytosol)
   Genes: k141_20_33
   Rhea 23936, 23937; KEGG R01740; MetaNetX MNXR95065

7. Gluconokinase, EC 2.7.1.12
   ATP + D-Gluconate → 6-Phospho-D-gluconate + ADP + H+  (cytosol)
   Genes: k141_16_23 or k141_36_17
   Rhea 19433, 19434; KEGG R01737; MetaNetX MNXR100390

8. Phosphogluconate phosphatase
   6-Phospho-D-gluconate + H2O → D-Gluconate + Phosphate  (cytosol)
   Genes: k141_27_156

9. L-idonate 5-dehydrogenase, EC 1.1.1.264, 1.1.1.366
   5-Dehydro-D-gluconate + H+ + NADH ⇌ L-Idonate + NAD+  (cytosol)
   Rhea 21172, 21173; KEGG R05683; MetaNetX MNXR100801

10. 2-dehydro-D-gluconate reductase (NADPH), EC 1.1.1.215
   2-Dehydro-D-gluconate + H+ + NADPH → D-Gluconate + NADP+  (cytosol)
   Genes: k141_33_68
   Rhea 16653, 16654; KEGG R01739; MetaNetX MNXR94784

11. N-Acetylneuraminate lyase, EC 4.1.3.3
   N-Acetylneuraminate → N-Acetyl-D-mannosamine + Pyruvate  (cytosol)
   Genes: k141_62_17
   Rhea 23296, 23297; KEGG R01811; MetaNetX MNXR95296

12. N-acetyl-D-mannosamine kinase, EC 2.7.1.60
   N-Acetyl-D-mannosamine + ATP → N-Acetyl-D-mannosamine 6-phosphate + ADP + H+  (cytosol)
   Genes: k141_56_19 or k141_56_46
   Rhea 25253, 25254; KEGG R02705; MetaNetX MNXR95805

13. N-acetylmannosamine 6-phosphate epimerase, EC 5.1.3.9
   N-Acetyl-D-mannosamine 6-phosphate ⇌ N-Acetyl-D-glucosamine 6-phosphate  (cytosol)
   Rhea 25257, 25258; KEGG R02087; MetaNetX MNXR95804

14. N-acetylglucosamine-6-phosphate deacetylase, EC 3.5.1.25
   N-Acetyl-D-glucosamine 6-phosphate + H2O → Acetate + D-Glucosamine 6-phosphate  (cytosol)
   Genes: k141_28_46
   Rhea 22936, 22937; KEGG R02059; MetaNetX MNXR95528

15. Glucosamine-6-phosphate deaminase, EC 3.5.99.6
   D-Glucosamine 6-phosphate + H2O → D-Fructose 6-phosphate + Ammonium  (cytosol)
   Genes: k141_28_45
   KEGG R00765; MetaNetX MNXR99905

16. D-fructose 6-phosphate phosphatase
   D-Fructose 6-phosphate + H2O → D-Fructose + Phosphate  (cytosol)
   Genes: k141_19_82 or k141_35_11
   MetaNetX MNXR99077

17. Hexokinase (D-fructose:ATP), EC 2.7.1.1, 2.7.1.4
   ATP + D-Fructose → ADP + D-Fructose 6-phosphate + H+  (cytosol)
   Genes: k141_28_41 or k141_28_43 or k141_44_16 or k141_56_44
   KEGG R00867; MetaNetX MNXR100614

18. Mannitol-1-phosphate 5-dehydrogenase, EC 1.1.1.17
   D-Mannitol 1-phosphate + NAD+ ⇌ D-Fructose 6-phosphate + H+ + NADH  (cytosol)
   Rhea 19661, 19662; KEGG R02703; MetaNetX MNXR101311

19. Mannose-6-phosphate isomerase, EC 5.3.1.8
   D-Mannose 6-phosphate ⇌ D-Fructose 6-phosphate  (cytosol)
   Genes: k141_34_2 or k141_39_12
   KEGG R01819; MetaNetX MNXR101382

20. Sorbitol-6-phosphate dehydrogenase, EC 1.1.1.140
   NAD+ + D-Sorbitol 6-phosphate ⇌ D-Fructose 6-phosphate + H+ + NADH  (cytosol)
   Rhea 19837, 19838; KEGG R05607; MetaNetX MNXR104285

21. Xylose isomerase, EC 5.3.1.5
   D-Glucose ⇌ D-Fructose  (cytosol)
   Genes: k141_56_33
   Rhea 28546, 28547; KEGG R00307; MetaNetX MNXR105254

22. Adenosine hydrolase, EC 3.2.2.1, 3.2.2.7, 3.2.2.8
   Adenosine + H2O → Adenine + D-Ribose  (cytosol)
   Genes: k141_33_132 or k141_43_57 or k141_48_1
   Rhea 18669, 18670; KEGG R01245; MetaNetX MNXR95459

23. Ribokinase, EC 2.7.1.15
   ATP + D-Ribose → ADP + H+ + Alpha-D-Ribose 5-phosphate  (cytosol)
   Genes: k141_43_59 or k141_44_16
   MetaNetX MNXR103431

24. Phosphopentomutase, EC 5.4.2.2, 5.4.2.7
   Alpha-D-Ribose 1-phosphate ⇌ Alpha-D-Ribose 5-phosphate  (cytosol)
   Genes: k141_56_105 or k141_62_23
   MetaNetX MNXR103115

25. Ribose 5-phosphate phosphatase
   H2O + Alpha-D-Ribose 5-phosphate → Phosphate + D-Ribose  (cytosol)
   Genes: k141_19_82 or k141_35_11
   MetaNetX MNXR103410

26. Alcohol dehydrogenase (methanol), EC 1.1.1.244
   Methanol + NAD+ ⇌ Formaldehyde + H+ + NADH  (cytosol)
   Genes: k141_15_7 or k141_56_158 or k141_56_63
   Rhea 19401, 19402; KEGG R00605; MetaNetX MNXR95708

27. Alcohol dehydrogenase (butanol), EC 1.1.1.-
   Butanol + NAD+ ⇌ Butanal + H+ + NADH  (cytosol)
   Genes: k141_56_154 or k141_56_63
   Rhea 33199, 33200; KEGG R03544; MetaNetX MNXR95728

28. Aldehyde dehydrogenase (butanal, NAD)
   Butanal + H2O + NAD+ → Butyrate (n-C4:0) + 2 H+ + NADH  (cytosol)
   Genes: k141_19_168
   MetaNetX MNXR95755

29. Aldehyde dehydrogenase (phenylacetaldehyde, NAD), EC 1.2.1.39, 1.2.1.5
   H2O + NAD+ + Phenylacetaldehyde ⇌ 2 H+ + NADH + Phenylacetic acid  (cytosol)
   Genes: k141_19_168
   Rhea 21392, 21393; KEGG R02536; MetaNetX MNXR95743

30. L-arabinose isomerase, EC 5.3.1.4, 5.3.1.5
   L-Arabinose ⇌ L-Ribulose  (cytosol)
   Genes: k141_16_21
   MetaNetX MNXR95922

31. L-ribulokinase (L-ribulose), EC 2.7.1.16
   ATP + L-Ribulose → ADP + H+ + L-Ribulose 5-phosphate  (cytosol)
   Genes: k141_16_23 or k141_28_2
   Rhea 22072, 22073; KEGG R02439; MetaNetX MNXR103433

32. L-ribulose-phosphate 4-epimerase, EC 5.1.3.4
   L-Ribulose 5-phosphate ⇌ D-Xylulose 5-phosphate  (cytosol)
   Genes: k141_16_22 or k141_40_12
   Rhea 22368, 22369; KEGG R05850; MetaNetX MNXR103434

33. L-ascorbate 6-phosphate lactonase, EC 3.1.1.-
   L-ascorbate-6-phosphate + H2O → 3-keto-L-gulonate-6-phosphate + H+  (cytosol)
   Rhea 28803, 28804; KEGG R07677; MetaNetX MNXR138067

34. 3-keto-L-gulonate 6-phosphate decarboxylase, EC 4.1.1.85
   3-keto-L-gulonate-6-phosphate + H+ → CO2 + L-Xylulose 5-phosphate  (cytosol)
   Rhea 14353, 14354; KEGG R07125; MetaNetX MNXR100935

35. L-xylulose 5-phosphate 3-epimerase, EC 5.-.-.-, 5.1.3.22
   L-Xylulose 5-phosphate → L-Ribulose 5-phosphate  (cytosol)
   Rhea 18497, 18498; KEGG R03244; MetaNetX MNXR105224

36. 6-phospho-beta-glucosidase
   6-Phospho-beta-D-glucosyl-(1,4)-D-glucose + H2O → D-Glucose 6-phosphate + D-Glucose  (cytosol)
   MetaNetX MNXR96242

37. Phosphoglucomutase, EC 5.4.2.2, 5.4.2.5, 5.4.2.8
   D-Glucose 1-phosphate ⇌ D-Glucose 6-phosphate  (cytosol)
   Genes: k141_27_156 or k141_56_105 or k141_62_23
   KEGG R08639; MetaNetX MNXR102548

38. 3,5-cyclic-nucleotide phosphodiesterase
   Cyclic diguanosine monophosphate + H2O → 5-Phosphoguanylyl(3->5)guanosine + H+  (cytosol)
   Genes: k141_33_36
   MetaNetX MNXR96524

39. Cytidine hydrolase, EC 3.2.2.3, 3.2.2.8
   Cytidine + H2O → Cytosine + D-Ribose  (cytosol)
   Genes: k141_43_57
   Rhea 27958, 27959; KEGG R02137; MetaNetX MNXR97040

40. Diacetylchitobiose-6-phosphate hydrolase
   Diacetylchitobiose-6-phosphate + H2O → N-Acetyl-D-glucosamine 6-phosphate + N-Acetyl-D-glucosamine  (cytosol)
   MetaNetX MNXR96671

41. 2,5-diketo-D-gluconate reductase
   2,5-diketo-D-gluconate + H+ + NADPH → 2-Dehydro-L-gulonate + NADP+  (cytosol)
   Genes: k141_16_5 or k141_28_1
   MetaNetX MNXR97489

42. 2-dehydro-L-gulonate reductase (NADH)
   2-Dehydro-L-gulonate + H+ + NADH → L-Idonate + NAD+  (cytosol)
   Genes: k141_33_68
   MetaNetX MNXR94787

43. 2-dehydro-L-gulonate reductase (NADPH)
   2-Dehydro-L-gulonate + H+ + NADPH → L-Idonate + NADP+  (cytosol)
   Genes: k141_33_68
   MetaNetX MNXR94788

44. 2,5-diketo-D-gluconate reductase (NADH)
   2,5-diketo-D-gluconate + H+ + NADH → 5-Dehydro-D-gluconate + NAD+  (cytosol)
   Genes: k141_33_68
   Rhea 30103, 30104; MetaNetX MNXR97490

45. 2,5-diketo-D-gluconate reductase (NADPH), EC 1.1.1.215
   2,5-diketo-D-gluconate + H+ + NADPH → 5-Dehydro-D-gluconate + NADP+  (cytosol)
   Genes: k141_33_68
   Rhea 27634, 27635; KEGG R08879; MetaNetX MNXR97491

46. Deoxyribokinase, EC 2.7.1.15
   ATP + Deoxyribose → 2-Deoxy-D-ribose 5-phosphate + ADP + H+  (cytosol)
   Genes: k141_43_59 or k141_44_16
   KEGG R02750; MetaNetX MNXR97781

47. Deoxyribose-phosphate aldolase, EC 4.1.2.4
   2-Deoxy-D-ribose 5-phosphate → Acetaldehyde + Glyceraldehyde 3-phosphate  (cytosol)
   Rhea 12821, 12822; KEGG R01066; MetaNetX MNXR97787

48. Aldehyde dehydrogenase (acetaldehyde, NAD), EC 1.2.1.3, 1.2.1.5
   Acetaldehyde + H2O + NAD+ → Acetate + 2 H+ + NADH  (cytosol)
   Genes: k141_19_168
   Rhea 25294, 25295; KEGG R00710; MetaNetX MNXR95749

49. Aldehyde dehydrogenase (acetaldehyde, NADP), EC 1.2.1.-, 1.2.1.4, 1.2.1.5
   Acetaldehyde + H2O + NADP+ → Acetate + 2 H+ + NADPH  (cytosol)
   Genes: k141_19_168
   Rhea 25298, 25299; KEGG R00711; MetaNetX MNXR95750

50. Glyceraldehyde-3-phosphate phosphatase
   Glyceraldehyde 3-phosphate + H2O → D-Glyceraldehyde + Phosphate  (cytosol)
   Genes: k141_19_82

51. Alcohol dehydrogenase (glycerol), EC 1.1.1.21, 1.1.1.72
   D-Glyceraldehyde + H+ + NADH ⇌ Glycerol + NAD+  (cytosol)
   Genes: k141_19_133 or k141_56_154 or k141_56_158 or k141_56_63
   Rhea 30027, 30028; KEGG R01036; MetaNetX MNXR95709

52. Glycerol kinase, EC 2.7.1.30
   ATP + Glycerol → ADP + Glycerol 3-phosphate + H+  (cytosol)
   Genes: k141_28_2
   Rhea 21644, 21645; KEGG R00847; MetaNetX MNXR100348

53. Glycerol-3-phosphate dehydrogenase (NADP), EC 1.1.1.94
   Glycerol 3-phosphate + NADP+ ⇌ Dihydroxyacetone phosphate + H+ + NADPH  (cytosol)
   Genes: k141_66_4
   Rhea 11096, 11097; KEGG R00844; MetaNetX MNXR99877

54. Alkaline phosphatase, EC 3.1.3.1, 3.1.3.2
   Dihydroxyacetone phosphate + H2O → Dihydroxyacetone + Phosphate  (cytosol)
   Genes: k141_33_11
   Rhea 51728, 51729; KEGG R01010; MetaNetX MNXR95764

55. Dihydroxyacetone phosphotransferase, EC 2.7.1.121
   Dihydroxyacetone + Phosphoenolpyruvate → Dihydroxyacetone phosphate + Pyruvate  (cytosol)
   Genes: k141_27_70
   Rhea 18381, 18382; KEGG R01012; MetaNetX MNXR97364

56. L-fuculose 1-phosphate aldolase, EC 4.1.2.17
   L-Fuculose 1-phosphate ⇌ Dihydroxyacetone phosphate + L-Lactaldehyde  (cytosol)
   Genes: k141_16_22
   Rhea 12933, 12934; KEGG R02262; MetaNetX MNXR99470

57. Lactaldehyde dehydrogenase, EC 1.2.1.22
   H2O + L-Lactaldehyde + NAD+ → 2 H+ + L-Lactate + NADH  (cytosol)
   Genes: k141_19_168
   Rhea 14277, 14278; KEGG R01446; MetaNetX MNXR101018

58. Lacaldehyde reductase (S-propane-1,2-diol forming)
   H+ + L-Lactaldehyde + NADPH → (S)-Propane-1,2-diol + NADP+  (cytosol)
   Genes: k141_15_7

59. D-fructose 1-phosphate phosphatase
   D-Fructose 1-phosphate + H2O → D-Fructose + Phosphate  (cytosol)
   Genes: k141_19_82 or k141_35_11

60. Beta-fructofuranosidase, EC 3.2.1.26
   H2O + Sucrose 6-phosphate → D-Fructose + D-Glucose 6-phosphate  (cytosol)
   Genes: k141_33_135
   KEGG R03921; MetaNetX MNXR99590

61. A-galactosidase (melibiose), EC 3.2.1.22
   H2O + Melibiose → D-Galactose + D-Glucose  (cytosol)
   Genes: k141_3_17
   MetaNetX MNXR138470

62. Galactokinase, EC 2.7.1.6
   ATP + D-Galactose ⇌ ADP + Alpha-D-Galactose 1-phosphate + H+  (cytosol)
   Genes: k141_42_6
   Rhea 13553, 13554; KEGG R01092; MetaNetX MNXR99985

63. UDPglucose--hexose-1-phosphate uridylyltransferase, EC 2.7.7.12
   Alpha-D-Galactose 1-phosphate + UDPglucose ⇌ D-Glucose 1-phosphate + UDPgalactose  (cytosol)
   Genes: k141_42_7
   Rhea 13989, 13990; KEGG R00955; MetaNetX MNXR143436

64. Maltodextrin phosphorylase (maltopentaose), EC 2.4.1.1
   Maltopentaose + Phosphate ⇌ D-Glucose 1-phosphate + Maltotetraose  (cytosol)
   Genes: k141_8_25
   Rhea 29647, 29648; MetaNetX MNXR101632

65. Maltodextrin phosphorylase (maltohexaose), EC 2.4.1.1
   Maltohexaose + Phosphate ⇌ D-Glucose 1-phosphate + Maltopentaose  (cytosol)
   Genes: k141_8_25
   Rhea 29683, 29684; MetaNetX MNXR101633

66. Maltodextrin phosphorylase (maltoheptaose), EC 2.4.1.1
   Maltoheptaose + Phosphate ⇌ D-Glucose 1-phosphate + Maltohexaose  (cytosol)
   Genes: k141_8_25
   MetaNetX MNXR101634

67. Amylomaltase (maltohexaose), EC 2.4.1.25
   Maltose + Maltohexaose → D-Glucose + Maltoheptaose  (cytosol)
   Genes: k141_27_171 or k141_56_166
   MetaNetX MNXR95803

68. Maltodextrin glucosidase (maltoheptaose), EC 3.2.1.20
   H2O + Maltoheptaose → D-Glucose + Maltohexaose  (cytosol)
   Genes: k141_3_3 or k141_52_25
   MetaNetX MNXR101623

69. Maltodextrin glucosidase (maltohexaose), EC 3.2.1.20
   H2O + Maltohexaose → D-Glucose + Maltopentaose  (cytosol)
   Genes: k141_3_3 or k141_52_25
   MetaNetX MNXR101622

70. Amylomaltase (maltopentaose), EC 2.4.1.25
   Maltose + Maltopentaose → D-Glucose + Maltohexaose  (cytosol)
   Genes: k141_27_171 or k141_56_166
   MetaNetX MNXR95802

71. Maltodextrin glucosidase (maltopentaose), EC 3.2.1.20, 3.2.1.74
   H2O + Maltopentaose → D-Glucose + Maltotetraose  (cytosol)
   Genes: k141_3_3 or k141_52_25
   MetaNetX MNXR101621

72. Amylomaltase (maltotetraose), EC 2.4.1.25
   Maltose + Maltotetraose → D-Glucose + Maltopentaose  (cytosol)
   Genes: k141_27_171 or k141_56_166
   MetaNetX MNXR95801

73. Maltodextrin glucosidase (maltotetraose)
   H2O + Maltotetraose → D-Glucose + Maltotriose  (cytosol)
   Genes: k141_3_3 or k141_52_25
   MetaNetX MNXR101620

74. Amylomaltase (maltotriose), EC 2.4.1.25
   Maltose + Maltotriose → D-Glucose + Maltotetraose  (cytosol)
   Genes: k141_27_171 or k141_56_166
   MetaNetX MNXR95800

75. Maltodextrin glucosidase (maltotriose), EC 3.2.1.20
   H2O + Maltotriose → D-Glucose + Maltose  (cytosol)
   Genes: k141_33_90 or k141_3_3 or k141_52_25
   MetaNetX MNXR101619

76. Maltose trehalose isomerase, EC 5.4.99.16
   Trehalose ⇌ Maltose  (cytosol)
   Genes: k141_27_173 or k141_3_3 or k141_3_5
   Rhea 15145, 15146; KEGG R01557, R06218; MetaNetX MNXR101757

77. UDPglucose 4-epimerase, EC 5.1.3.2
   UDPglucose ⇌ UDPgalactose  (cytosol)
   Genes: k141_42_32 or k141_56_65 or k141_56_92
   Rhea 22168, 22169; KEGG R00291; MetaNetX MNXR143428

78. Galactitol-1-phosphate dehydrogenase, EC 1.1.1.251
   Galactitol 1-phosphate + NAD+ ⇌ H+ + NADH + D-Tagatose 6-phosphate  (cytosol)
   Genes: k141_19_133 or k141_56_162
   KEGG R05571; MetaNetX MNXR100275

79. 3-hydroxyadipyl-CoA dehydrogenase (NAD+), EC 1.1.1.157, 1.1.1.35
   (3S)-3-Hydroxyadipyl-CoA + NAD+ ⇌ H+ + NADH + 3-Oxoadipyl-CoA  (cytosol)
   Genes: k141_33_91
   Rhea 34851, 34852; KEGG R06941; MetaNetX MNXR100555

80. Hydroxypyruvate reductase (NADH), EC 1.1.1.26, 1.1.1.29, 1.1.1.81
   H+ + Hydroxypyruvate + NADH → (R)-Glycerate + NAD+  (cytosol)
   Genes: k141_28_17 or k141_28_22 or k141_33_68
   Rhea 17905, 17906; KEGG R01388; MetaNetX MNXR100325

81. Hydroxypyruvate reductase (NADPH), EC 1.1.1.79, 1.1.1.81
   H+ + Hydroxypyruvate + NADPH → (R)-Glycerate + NADP+  (cytosol)
   Genes: k141_28_22 or k141_33_68
   Rhea 18657, 18658; KEGG R01392; MetaNetX MNXR100336

82. Acetyl-CoA:hexanoate-CoA transferase, EC 2.8.3.8
   Acetyl-CoA + Hexanoate (n-C6:0) → Acetate + Hexanoyl-CoA (n-C6:0CoA)  (cytosol)
   MetaNetX MNXR100751

83. B-galactosidase, EC 3.2.1.108, 3.2.1.23
   H2O + Lactose → D-Galactose + D-Glucose  (cytosol)
   Genes: k141_19_20 or k141_43_51 or k141_62_42
   Rhea 10076, 10077; KEGG R01100, R06114; MetaNetX MNXR101000

84. B-galactosidase, EC 3.2.1.108, 3.2.1.23
   H2O + Lactose → D-Galactose + D-Glucose  (periplasm)
   Genes: k141_43_29
   Rhea 10076, 10077; KEGG R01100, R06114; MetaNetX MNXR101000

85. Malate decarboxylating oxidoreductase (decarboxylating), EC 1.1.1.83
   D-Malate + NAD+ → CO2 + NADH + Pyruvate  (cytosol)
   Genes: k141_42_14
   Rhea 18365, 18366; KEGG R00215; MetaNetX MNXR101339

86. 3-Methylbutanoyl-CoA:(acceptor) 2,3-oxidoreductase, EC 1.3.8.4, 1.3.8.7, 1.3.99.10
   FAD + Isovaleryl-CoA ⇌ 3-Methylbut-2-enoyl-CoA + FADH2  (cytosol)
   Rhea 12276, 12277; KEGG R04095; MetaNetX MNXR95318

87. 2-methylcitrate dehydratase, EC 4.2.1.79
   2-Methylcitrate → Cis-2-Methylaconitate + H2O  (cytosol)
   Rhea 17725, 17726; KEGG R04424; MetaNetX MNXR101413

88. 2-methylisocitrate dehydratase, EC 4.2.1.99
   Cis-2-Methylaconitate + H2O ⇌ Methylisocitrate  (cytosol)
   Genes: k141_28_97
   Rhea 17941, 17942; KEGG R04425; MetaNetX MNXR101580

89. Methylmalonyl-CoA decarboxylase, EC 4.1.1.41, 4.1.1.9
   H+ + (S)-Methylmalonyl-CoA → CO2 + Propanoyl-CoA  (cytosol)
   Genes: k141_56_204
   Rhea 21396, 21397; KEGG R00923; MetaNetX MNXR101656

90. Phosphate acetyltransferase, EC 2.3.1.222, 2.3.1.8
   Phosphate + Propanoyl-CoA → CoA + Propanoyl phosphate  (cytosol)
   Genes: k141_19_14
   Rhea 28046, 28047; KEGG R00921; MetaNetX MNXR102416

91. Propionate kinase, EC 2.7.2.15
   ADP + Propanoyl phosphate ⇌ ATP + Propionate (n-C3:0)  (cytosol)
   Genes: k141_19_15
   MetaNetX MNXR95897

92. 2-Oxobutanoate formate lyase, EC 2.3.1.54
   2-Oxobutanoate + CoA → Formate + Propanoyl-CoA  (cytosol)
   Genes: k141_0_12 or (k141_0_11 and k141_0_12)
   Rhea 28054, 28055; KEGG R06987; MetaNetX MNXR102135

93. Phosphoglycolate phosphatase, EC 3.1.3.18
   2-Phosphoglycolate + H2O → Glycolate + Phosphate  (cytosol)
   Genes: k141_19_82 or k141_27_156
   Rhea 14369, 14370; KEGG R01334; MetaNetX MNXR102543

94. Phosphomannomutase, EC 5.4.2.8
   D-Mannose 1-phosphate ⇌ D-Mannose 6-phosphate  (cytosol)
   Genes: k141_52_71 or k141_56_105 or k141_62_23
   Rhea 11140, 11141; KEGG R01818; MetaNetX MNXR101729

95. Mannose 6-phosphate phosphatase
   H2O + D-Mannose 6-phosphate → D-Mannose + Phosphate  (cytosol)
   Genes: k141_19_82 or k141_35_11
   Rhea 28554, 28555; MetaNetX MNXR101671

96. Hexokinase (D-mannose:ATP), EC 2.7.1.1, 2.7.1.7
   ATP + D-Mannose → ADP + H+ + D-Mannose 6-phosphate  (cytosol)
   Genes: k141_28_43 or k141_56_46
   Rhea 11028, 11029; KEGG R01326; MetaNetX MNXR95795

97. Propane-1,2-diol:NADP+ 1-oxidoreductase, EC 1.1.1
   H+ + D-Lactaldehyde + NADPH → (R)-Propane-1,2-diol + NADP+  (cytosol)
   Genes: k141_15_7 or k141_28_1
   MetaNetX MNXR103108

98. Ribulose-5-Phosphate Phosphatase
   H2O + D-Ribulose 5-phosphate → Phosphate + D-Ribulose  (cytosol)
   Genes: k141_19_82

99. Sucrose hydrolyzing enzyme, EC 2.4.1.10, 2.4.1.4, 2.4.1.9, 3.2.1.10, 3.2.1.20, 3.2.1.26, 3.2.1.48
   H2O + Sucrose → D-Fructose + D-Glucose  (cytosol)
   Genes: k141_33_135 or k141_3_3
   KEGG R00801, R06087; MetaNetX MNXR104638

100. Trehalose-6-phosphate hydrolase, EC 3.2.1.122, 3.2.1.93
   H2O + Alpha,alpha'-Trehalose 6-phosphate → D-Glucose 6-phosphate + D-Glucose  (cytosol)
   Genes: k141_3_3
   Rhea 23008, 23009; KEGG R00837, R06113; MetaNetX MNXR104925

101. Uridine hydrolase, EC 3.2.2.3
   H2O + Uridine → D-Ribose + Uracil  (cytosol)
   Genes: k141_43_57
   Rhea 15577, 15578; KEGG R01080; MetaNetX MNXR105161

102. Xylose isomerase, EC 5.3.1.5
   D-Xylose ⇌ D-Xylulose  (cytosol)
   Genes: k141_56_33
   Rhea 22816, 22817; KEGG R01432; MetaNetX MNXR105253

103. Xylulokinase, EC 2.7.1.17
   ATP + D-Xylulose → ADP + H+ + D-Xylulose 5-phosphate  (cytosol)
   Genes: k141_16_23 or k141_28_2 or k141_56_20
   Rhea 10964, 10965; KEGG R01639; MetaNetX MNXR105255

104. Gamma-glutamyl-gamma aminobutyric acid dehydrogenase, EC 1.2.1.-
   Gamma-glutamyl-gamma-butyraldehyde + H2O + NADP+ ⇌ Gamma-glutamyl-gamma aminobutyric acid + 2 H+ + NADPH  (cytosol)
   Rhea 28410, 28411; KEGG R07418; MetaNetX MNXR100113

105. Gamma-glutamyl-gamma-aminobutyric acid hydrolase, EC 3.5.1.94
   Gamma-glutamyl-gamma aminobutyric acid + H2O → 4-Aminobutanoate + L-Glutamate  (cytosol)
   Genes: k141_16_20
   Rhea 19737, 19738; KEGG R07419; MetaNetX MNXR100114

106. Gamma glutamyl putrescine synthase, EC 6.3.1.11
   ATP + L-Glutamate + Putrescine → ADP + Gamma-glutamyl-putrescine + H+ + Phosphate  (cytosol)
   Genes: k141_28_11
   MetaNetX MNXR100132

107. Gamma glutamyl putrescine oxidase
   Gamma-glutamyl-putrescine + H2O + O2 → Gamma-glutamyl-gamma-butyraldehyde + Hydrogen peroxide + Ammonium  (cytosol)
   MetaNetX MNXR100131